Squalene and cholesterol synthesis in Escherichia coli B41
Subsystem of AGORA2 Escherichia coli B41, a genome-scale metabolic model of Escherichia coli B41, version 2.01. It holds 4 reactions and 7 genes.

1. Diphosphomevalonate Decarboxylase, Cytosol (DPMVDc)
   (R)-5-Diphosphomevalonate + ATP => ADP + CO2 + Isopentenyl diphosphate + phosphate  (cytosol)
   Genes: WP_000137657.1

2. Isopentenyl-Diphosphate D-Isomerase (IPDDI), EC 5.3.3.2
   Isopentenyl diphosphate <=> Dimethylallyl diphosphate  (cytosol)
   Genes: WP_001192820.1 or ECB41_RS10600

3. (2E,6E)-farnesyl-diphosphate diphosphate-lyase(alpha-farnesene-forming) (FDPDPL)
   Farnesyl diphosphate <=> alpha-Farnesene + Diphosphate  (cytosol)
   Genes: WP_001333535.1 or ECB41_RS13300

4. Mevalonate Kinase (ATP) Cytosol (MEVK1c)
   ATP + (R)-mevalonate => (R)-5-phosphonatomevalonate(3-) + ADP + H+  (cytosol)
   Genes: WP_001219309.1 or ECB41_RS27405

Genes: WP_000137657.1, WP_001333535.1, ECB41_RS13300, WP_001192820.1, ECB41_RS10600, WP_001219309.1, ECB41_RS27405